COA SYNTHESIS in Akkermansia muciniphila
Subsystem of Akkermansia muciniphila ATCC BAA 835 (maitevs/proyecto_redes), a genome-scale metabolic model of Akkermansia muciniphila. It holds 3 reactions and 4 genes.
The model file names no subsystems; reactions are grouped by the subsystem or pathway that their identifiers have in BiGG, VMH, KEGG or MetaCyc, so a group may be only a fragment of its pathway.

1. ATP:Pantothenate 4-Phosphotransferase
   ATP-energy + Pantetheine <=> ADP + H+ + Pantetheine 4-phosphate  (cytosol)
   Genes: 349741_6_1106_9_peg

2. Phosphopantetheine Adenylyltransferase (Ec 2.7.7.3)
   ATP-energy + H+ + Pantetheine 4-phosphate => Dephospho-CoA + Diphosphate  (cytosol)
   Genes: 349741_6_1937_16_peg or 349741_6_1972_15_peg

3. (R)-4-Phosphopantothenate:L-Cysteine Ligase Ec:6.3.2.5
   D-4-Phosphopantothenate + CTP + L-cysteine => N-((R)-4-Phosphopantothenoyl)-L-cysteine + CMP + H+ + Diphosphate  (cytosol)
   Genes: 349741_6_537_peg

Genes: 349741_6_1106_9_peg, 349741_6_1937_16_peg, 349741_6_1972_15_peg, 349741_6_537_peg